One subsystem of Path2Models BMID000000141655, a genome-scale metabolic model of Desulforudis audaxviator (strain MP104C): 4 reactions and 4 genes.
The model assigns no subsystems; reactions are grouped by the KEGG pathway of their KEGG reaction, so a group may be only a fragment of its pathway. Arrows are two-way because the pipeline did not curate directions.

1. 3,4-dihydroxyphenylethyleneglycol:NAD+ oxidoreductase, EC 1.1.1.1
   3,4-dihydroxyphenylethyleneglycol + NAD(+) ⇌ H(+) + NADH(2-) + 3,4-dihydroxymandelaldehyde  (intracellular)
   Genes: Daud_2043

2. L-tyrosine:2-oxoglutarate aminotransferase, EC 2.6.1.1, 2.6.1.5, 2.6.1.57, 2.6.1.9
   2-oxoglutarate + L-tyrosine zwitterion ⇌ 3-(4-hydroxyphenyl)pyruvate + L-glutamate  (intracellular)
   Genes: Daud_1602 or Daud_1184 or Daud_1626

3. L-Tyrosine:oxygen oxidoreductase (deaminating), EC 1.4.3.2
   H(+) + H2O + dioxygen + L-tyrosine zwitterion ⇌ H(+) + NH4(+) + 3-(4-hydroxyphenyl)pyruvate + hydrogen peroxide  (intracellular)
   Genes: Daud_1184 or Daud_1602 or Daud_1626

4. L-tyrosine:pyruvate aminotransferase, EC 2.6.1.58
   pyruvate + L-tyrosine zwitterion ⇌ 3-(4-hydroxyphenyl)pyruvate + L-alanine zwitterion  (intracellular)
   Genes: Daud_1184 or Daud_1602 or Daud_1626

Subsystem: Tyrosine metabolism